One subsystem of S15_minglc_871_04-11-2021 (andreas-wagner-uzh/community-assembly-2022), a genome-scale metabolic model of an organism or community that the file does not name: 3 reactions.
The model file names no subsystems; reactions are grouped by the subsystem or pathway that their identifiers have in BiGG, VMH, KEGG or MetaCyc, so a group may be only a fragment of its pathway.

1. Ethanol:NADP+ oxidoreductase
   NADP + etoh <-> NADPH + H+ + Acetaldehyde  (cytosol)

2. beta-D-Glucose 6-phosphate ketol-isomerase
   beta-D-Glucose 6-phosphate <-> 6-O-phosphonato-beta-D-fructofuranose  (cytosol)

3. D-Glyceraldehyde-3-phosphate:NADP+ oxidoreductase(phosphorylating)
   NADPH + H+ + 1,3-Bisphospho-D-glycerate -> NADP + Phosphate + Glyceraldehyde3-phosphate  (cytosol)

Subsystem: Glycolysis / Gluconeogenesis